cob(II)yrinate a,c-diamide biosynthesis I (early cobalt insertion) in an organism or community that the file does not name
Subsystem of filtered-Reactions.tbl (DriesClose/Validation-PaRMMoSaHN), a genome-scale metabolic model of an organism or community that the file does not name. It holds 5 reactions and 3 genes.

1. S-Adenosyl-L-methionine:uroporphyrin-III C-methyltransferase (rxn02287_c0), EC 2.1.1.107
   2 S-Adenosyl-L-methionine + UroporphyrinogenIII <-> H+ + 2 S-Adenosyl-homocysteine + Precorrin 2  (cytosol)
   Genes: EGBHEG_20125

2. S-adenosyl-L-methionine:uroporphyrinogen-III C-methyltransferase (rxn05005_c0), EC 2.1.1.107
   S-Adenosyl-L-methionine + UroporphyrinogenIII <-> H+ + S-Adenosyl-homocysteine + Precorrin 1  (cytosol)
   Genes: EGBHEG_20125

3. S-adenosyl-L-methionine:precorrin-1 C-methyltransferase (rxn05006_c0), EC 2.1.1.107
   S-Adenosyl-L-methionine + Precorrin 1 <-> S-Adenosyl-homocysteine + Precorrin 2  (cytosol)
   Genes: EGBHEG_20125

4. S-adenosyl-L-methionine:cobalt-precorrin-5B (C1)-methyltransferase (rxn07587_c0), EC 2.1.1.195
   S-Adenosyl-L-methionine + Cobalt-precorrin 5B <-> S-Adenosyl-homocysteine + Cobalt-precorrin 6  (cytosol)
   Genes: EGBHEG_02710

5. Cobaltochelatase (rxn04045_c0), EC 4.99.1.3
   Precorrin 2 + Co2+ -> 3 H+ + Cobalt-precorrin 2  (cytosol)
   Genes: EGBHEG_02690